One subsystem of blankName (saracardoso/Metabolic_Models), a genome-scale metabolic model of Homo sapiens: 455 reactions and 65 genes (part 1 of 3).

reaction | equation | compartment | EC | gene rule | PMID
Transport into the Mitochondria (Carnitine) | ocosatetraenoylcarnitine [cytosol] → ocosatetraenoylcarnitine [mitochondria] | several | - | SLC25A20 | - Closed in the default model.
Aldehyde Dehydrogenase (Pristanal, NAD) | H2O + NAD+ + 2(S)-pristanal → 2 H+ + NADH + pristanic acid | cytosol | - | ALDH3A2 | 11591435, 8528251
Fatty-Acid- Coenzyme A Ligase | ATP + CoA + pristanic acid → AMP + PPi + Pristanoyl Coenzyme A | cytosol | 6.2.1.3 | SLC27A2 | 11591435
Transport into the Mitochondria (Carnitine) | eicosanoylcarnitine [cytosol] → eicosanoylcarnitine [mitochondria] | several | - | SLC25A20 | - Closed in the default model.
C160 Transport into the Mitochondria | L-palmitoylcarnitine [cytosol] → L-palmitoylcarnitine [mitochondria] | several | - | SLC25A20 | 14598172 Closed in the default model.
C161 Transport into the Mitochondria | palmitoleoyl-carnitine [cytosol] → palmitoleoyl-carnitine [mitochondria] | several | 2.3.1.21 | SLC25A20 | - Closed in the default model.
C180 Transport into the Mitochondria | stearoylcarnitine [cytosol] → stearoylcarnitine [mitochondria] | several | - | SLC25A20 | 14598172 Closed in the default model.
Arachidonic Acid Transport into the Mitochondria | arachidonyl-carnitine [cytosol] → arachidonyl-carnitine [mitochondria] | several | - | SLC25A20 | 14598172 Closed in the default model.
C226 Transport into the Mitochondria | docosahexaenoylcarnitine [cytosol] → docosahexaenoylcarnitine [mitochondria] | several | - | - | 14598172 Closed in the default model.
Transport into the Mitochondria (Carnitine) | (7Z,10Z,13Z,16Z,19Z)-docosapentaenoylcarnitine [cytosol] → (7Z,10Z,13Z,16Z,19Z)-docosapentaenoylcarnitine [mitochondria] | several | - | SLC25A20 | - Closed in the default model.
Transport into the Mitochondria (Carnitine) | (4Z,7Z,10Z,13Z,16Z)-docosapentaenoylcarnitine [cytosol] → (4Z,7Z,10Z,13Z,16Z)-docosapentaenoylcarnitine [mitochondria] | several | 3.5.4.12 | SLC25A20 | - Closed in the default model.
Transport into the Mitochondria (Carnitine) | eicosatrienoylcarnitine [cytosol] → eicosatrienoylcarnitine [mitochondria] | several | - | SLC25A20 | - Closed in the default model.
Transport of 2, 6 Dimethylheptanoyl Carnitine, Mitochondrial | 2,6-dimethylheptanoyl-carnitine [cytosol] ⇌ 2,6-dimethylheptanoyl-carnitine [mitochondria] | several | 2.5.1.1 | - | -
4, 8 Dimethylnonanoyl Carnitine Transport, Mitochondrial | 4,8-dimethylnonanoylcarnitine [cytosol] → 4,8-dimethylnonanoylcarnitine [mitochondria] | several | 2.3.1.21 | - | 9299016, 9819701 Closed in the default model.
Transport of 8Z,11Z,14Z,17Z-Eicosatetraenoylcarnitine, Mitochondrial | (8Z,11Z,14Z,17Z)-eicosatetraenoylcarnitine [cytosol] → (8Z,11Z,14Z,17Z)-eicosatetraenoylcarnitine [mitochondria] | several | - | SLC25A20 | - Closed in the default model.
Fatty-Acid- Coenzyme A Ligase | ATP + CoA + elaidate ⇌ (2E)-octadecenoyl-CoA + AMP + PPi | cytosol | 6.2.1.3 | ACSL1 | 15292367
Carnitine O-Palmitoyltransferase | (2E)-octadecenoyl-CoA + L-carnitine ⇌ (9E)-octadecenoylcarnitine + CoA | cytosol | 2.3.1.21 | CPT1A or CPT1C or CPT1B | -
Transport of (9E)-Octadecenoylcarnitine, Mitochondrial | (9E)-octadecenoylcarnitine [cytosol] → (9E)-octadecenoylcarnitine [mitochondria] | several | 2.3.1.21 | SLC25A20 | - Closed in the default model.
Carnitine Transferase | (9E)-octadecenoylcarnitine + CoA ⇌ (2E)-octadecenoyl-CoA + L-carnitine | mitochondria | 2.6.1.1 | CPT2 | -
Beta Oxidation Fatty Acid | (2E)-octadecenoyl-CoA + 5 CoA + 4 FAD + 5 H2O + 5 NAD+ → 5 acetyl-CoA + 4 FADH2 + 5 H+ + 5 NADH + octanoyl-CoA | mitochondria | 4.2.1.74 | ACADM or ACADS | - Closed in the default model.
Acetyl Coenzyme A C-Acyltransferase | CoA + 3-Oxo-Cis-8-Tetradecenoyl Coenzyme A ⇌ acetyl-CoA + Cis-6-Dodecenoyl Coenzyme A | mitochondria | 2.3.1.16 | HADHA or HADHB or ACAA2 | 10407780, 7775433
Acyl Coenzyme A Oxidase | O2 + Cis-6-Dodecenoyl Coenzyme A → H2O2 + trans,cis-lauro-2,6-dienoyl-CoA | mitochondria | 1.3.3.6 | ACOX1 | 11356164, 7775433
Beta Oxidation of Med/Long Chain Fatty Acid | 3 CoA + 3 FAD + 3 H2O + 3 NAD+ + octanoyl-CoA → 4 acetyl-CoA + 3 FADH2 + 3 H+ + 3 NADH | mitochondria | 1.3.99.3 | ACADM or ACADS | 2565344, 3035565 Closed in the default model.
Trans-Oct-2-Enoyl Coenzyme A Reductase | NADP+ + octanoyl-CoA ⇌ (2E)-octenoyl-CoA + H+ + NADPH | mitochondria | 1.3.1.38 | PECR or MECR | 12654921
Acyl-CoA Oxidase | octanoyl-CoA + ubiquinone → (2E)-octenoyl-CoA + ubiquinol | mitochondria | 1.3.3.6 | ACOX3 or ACOX1 | 17603022, 1774065, 3597357, 6240978, 7876265 Closed in the default model.
Fatty Acid Beta Oxidation (C8->C6), Mitochondrial | CoA + FAD + H2O + NAD+ + octanoyl-CoA → acetyl-CoA + FADH2 + H+ + hexanoyl-CoA + NADH | mitochondria | - | ACADM and ECHS1 and HADH and ACAA2 | 20195903, 20490924, 17143551
Trans-Hex-2-Enoyl Coenzyme A Reductase | (2E)-hexenoyl-CoA + H+ + NADPH ⇌ hexanoyl-CoA + NADP+ | mitochondria | 1.3.1.38 | PECR or MECR | 12654921
Acyl-CoA Oxidase | hexanoyl-CoA + ubiquinone → (2E)-hexenoyl-CoA + ubiquinol | mitochondria | 1.3.3.6 | ACOX3 or ACOX1 | 17603022, 1774065, 3597357, 6240978, 7876265 Closed in the default model.
Fatty Acid Beta Oxidation (C6:1->C4:0), Mitochondrial | (2E)-hexenoyl-CoA + CoA + H2O + NAD+ → acetyl-CoA + butyryl-CoA + H+ + NADH | mitochondria | - | ECHS1 and HADH and ACAA2 | 20195903, 20490924, 17143551
Fatty Acid Beta Oxidation (C4->C2), Mitochondrial | butyryl-CoA + CoA + FAD + H2O + NAD+ → 2 acetyl-CoA + FADH2 + H+ + NADH | mitochondria | - | ACADS and ECHS1 and HADH and ACAA2 | 20195903, 20490924, 17143551
Fatty Acid Beta Oxidation (C6->C4), Mitochondrial | CoA + FAD + H2O + hexanoyl-CoA + NAD+ → acetyl-CoA + butyryl-CoA + FADH2 + H+ + NADH | mitochondria | - | ACADM and ECHS1 and HADH and ACAA2 | 20195903, 20490924, 17143551
Acyl-Coenzyme A Hydrolase, Mitochondrial | H2O + hexanoyl-CoA → CoA + H+ + Hexanoate (N-C6:0) | mitochondria | - | - | - Closed in the default model.
C161 Transport into the Mitochondria | CoA + hexadecenoylcarnitine(9) ⇌ (2E)-hexadecenoyl-CoA + L-carnitine | mitochondria | 2.3.1.21 | CPT2 | -
Beta Oxidation Fatty Acid | (2E)-hexadecenoyl-CoA + 4 CoA + 3 FAD + 4 H2O + 4 NAD+ → 4 acetyl-CoA + 3 FADH2 + 4 H+ + 4 NADH + octanoyl-CoA | mitochondria | 4.2.1.74 | ACADM or ACADS | - Closed in the default model.
Trans-Hexadec-2-Enoyl Coenzyme A Reductase | NADP+ + palmitoyl-CoA ⇌ (2E)-hexadecenoyl-CoA + H+ + NADPH | mitochondria | 1.3.1.38 | PECR or MECR | 12654921
Transport of Octadecenoyl Coenzyme A into Mitochondrial Matrix | CoA + octadecenoylcarnitine(5) ⇌ L-carnitine + oleoyl-CoA | mitochondria | 2.3.1.21 | CPT2 | 1528846, 1988962
Carnitine Transferase | CoA + Alpha-Linolenyl Carnitine ⇌ L-carnitine + linolenoyl-CoA | mitochondria | - | CPT2 | -
Carnitine Transferase | CoA + (9Z,12Z,15Z,18Z,21Z)-tetracosapentaenoylcarnitine ⇌ L-carnitine + (9Z,12Z,15Z,18Z,21Z)-tetracosapentaenoyl-CoA | mitochondria | - | CPT2 | -
Carnitine Transferase | CoA + (6Z,9Z,12Z,15Z,18Z)-tetracosapentaenoylcarnitine ⇌ L-carnitine + (6Z,9Z,12Z,15Z,18Z)-tetracosapentaenoyl-CoA | mitochondria | - | CPT2 | -
Carnitine Transferase | CoA + (9Z,12Z,15Z,18Z)-tetracosatetraenoylcarnitine ⇌ L-carnitine + (9Z,12Z,15Z,18Z)-tetracosatetraenoyl-CoA | mitochondria | 3.6.1.15 | CPT2 | -
Active Transport | L-carnitine [mitochondria] + propanoyl-CoA [cytosol] → L-carnitine [cytosol] + propanoyl-CoA [mitochondria] | several | - | - | 12133002, 4475632, 5810070 Closed in the default model.
Carnitine O-Palmitoyltransferase | L-carnitine + (2E)-hexadecenoyl-CoA ⇌ CoA + hexadecenoylcarnitine(9) | cytosol | 2.3.1.21 | CPT1A or CPT1C or CPT1B | -
C161 Transport into the Mitochondria | hexadecenoylcarnitine(9) [cytosol] → hexadecenoylcarnitine(9) [mitochondria] | several | 2.3.1.21 | SLC25A20 | - Closed in the default model.
Transport of Octadecenoyl Coenzyme A into Mitochondrial Matrix | L-carnitine + oleoyl-CoA ⇌ CoA + octadecenoylcarnitine(5) | cytosol | 2.3.1.21 | CPT1A or CPT1C or CPT1B | 1988962
C181 Transport into the Mitochondria | octadecenoylcarnitine(5) [cytosol] → octadecenoylcarnitine(5) [mitochondria] | several | 2.3.1.21 | SLC25A20 | 14598172 Closed in the default model.
Carnitine Octadecenoyl Transferase | CoA + octadecenoylcarnitine(5) → L-carnitine + oleoyl-CoA | cytosol | - | - | 21749716 Closed in the default model.
Carnitine O-Palmitoyltransferase | L-carnitine + linolenoyl-CoA ⇌ CoA + Alpha-Linolenyl Carnitine | cytosol | 2.3.1.21 | CPT1A or CPT1C or CPT1B | -
Transport into the Mitochondria (Carnitine) | Alpha-Linolenyl Carnitine [cytosol] ⇌ Alpha-Linolenyl Carnitine [mitochondria] | several | - | SLC25A20 | -
Production of Decanoylcarnitine | decanoyl-CoA + L-carnitine ⇌ CoA + Decanoyl Carnitine | cytosol | - | CPT1A or CPT1C or CPT1B | 18767270, 18075239
Transport of Decanoyl Carnitine into Extra Cellular Space | Decanoyl Carnitine [cytosol] → Decanoyl Carnitine [extracellular] | several | - | - | 19720082 Closed in the default model.
Production of Sebacoylcarnitine | L-carnitine + Sebacoyl Coenzyme A → CoA + Sebacoyl Carnitine | cytosol | - | CPT1A or CPT1C or CPT1B | 20173117 Closed in the default model.
Transport of Sebacoyl Carnitine into Extra Cellular Space | Sebacoyl Carnitine [cytosol] → Sebacoyl Carnitine [extracellular] | several | - | - | 6959231, 3119938 Closed in the default model.
Production of 3-Ohdecanoylcarnitinec | L-carnitine + (S)-hydroxydecanoyl-CoA ⇌ CoA + 3-Hydroxydecanoylcarnitine | cytosol | - | CPT1A or CPT1C or CPT1B | 10657396, 15794660
Transport of 3-Hydroxydecanoyl Carnitine into Extra Cellular Space | 3-Hydroxydecanoylcarnitine [cytosol] → 3-Hydroxydecanoylcarnitine [extracellular] | several | - | - | 19720082 Closed in the default model.
Production of Dodecanoylcarnitine | lauroyl-CoA + L-carnitine → CoA + Lauroyl Carnitine | cytosol | - | CPT1A or CPT1C or CPT1B | 12828998, 9498103, 3955080 Closed in the default model.
Transport of Lauroyl Carnitine into Extra Cellular Space | Lauroyl Carnitine [cytosol] → Lauroyl Carnitine [extracellular] | several | - | - | 21463612, 12828998, 9498103, 20026021 Closed in the default model.
Production of 3-Ohdodecanoylcarnitinec | L-carnitine + (S)-3-hydroxydodecanoyl-CoA ⇌ CoA + 3-Hydroxydodecanoylcarnitine | cytosol | - | CPT1A or CPT1C or CPT1B | 10657396, 15794660
Transport of 3-Hydroxydodecanoyl Carnitine into Extra Cellular Space | 3-Hydroxydodecanoylcarnitine [cytosol] → 3-Hydroxydodecanoylcarnitine [extracellular] | several | - | - | 15535801 Closed in the default model.
Production of Myristoylcarnitine | L-carnitine + myristoyl-CoA → CoA + tetradecanoylcarnitine | cytosol | - | CPT1A or CPT1C or CPT1B | 19137688, 15653102, 12403251 Closed in the default model.
Production of 3-Hydroxytetradecenoyl Carnitine | L-carnitine + 3-Hydroxy Tetradecenoyl-7 Coenzyme A ⇌ CoA + 3-Hydroxy Tetradecenoyl-7-Carnitine | cytosol | - | CPT1A or CPT1C or CPT1B | 21281499
Excretion of 3-Hydroxy Tetradecenoyl-7-Carnitine | 3-Hydroxy Tetradecenoyl-7-Carnitine [cytosol] → 3-Hydroxy Tetradecenoyl-7-Carnitine [extracellular] | several | - | - | 21281499 Closed in the default model.
Production of Tetradecadienoylcarnitine | L-carnitine + Tetradecadienoyl Coenzyme A → CoA + Tetradecadienoyl Carnitine | cytosol | - | CPT1A or CPT1C or CPT1B | 11433098 Closed in the default model.
Transport of Tetradecadienoyl Carnitine into Extra Cellular Space | Tetradecadienoyl Carnitine [cytosol] → Tetradecadienoyl Carnitine [extracellular] | several | - | - | 19720082 Closed in the default model.
Production of 3-Hydroxytetradeca Dienoyl Carnitine | L-carnitine + 3-Hydroxy Trans5,8Tetradecadienoyl Coenzyme A ⇌ CoA + 3-Hydroxy Trans5,8Tetradecadienoyl Carnitine | cytosol | - | CPT1A or CPT1C or CPT1B | 21281499
Excretion of 3-Hydroxy Trans5,8Tetradecadienoyl Carnitine | 3-Hydroxy Trans5,8Tetradecadienoyl Carnitine [cytosol] → 3-Hydroxy Trans5,8Tetradecadienoyl Carnitine [extracellular] | several | - | - | 21281499 Closed in the default model.
Production of 3-Hydroxytetradecanoylcarnitine | L-carnitine + (S)-3-hydroxytetradecanoyl-CoA ⇌ CoA + 3-Hydroxy-Tetradecanoyl Carnitine | cytosol | - | CPT1A or CPT1C or CPT1B | 15896654
Transport of 3-Hydroxy-Tetradecanoyl Carnitine into Extra Cellular Space | 3-Hydroxy-Tetradecanoyl Carnitine [cytosol] → 3-Hydroxy-Tetradecanoyl Carnitine [extracellular] | several | - | - | 20583174 Closed in the default model.
Production of 3-Hydroxyhexadecenoylcarnitine | L-carnitine + 3-Hydroxyhexadecenoyl Coenzyme A ⇌ CoA + 3-Hydroxyhexadecenoylcarnitine | cytosol | - | CPT1A or CPT1C or CPT1B | 15794660
Transport of 3-Hydroxyhexadecenoyl Carnitine into Extra Cellular Space | 3-Hydroxyhexadecenoylcarnitine [cytosol] → 3-Hydroxyhexadecenoylcarnitine [extracellular] | several | - | - | 19720082 Closed in the default model.
Production of 3-Hydroxy Hexadecadienoyl Carnitine | L-carnitine + 3-Hydroxy Trans7,10-Hexadecadienoyl Coenzyme A ⇌ CoA + 3-Hydroxy Trans7,10-Hexadecadienoyl Carnitine | cytosol | - | CPT1A or CPT1C or CPT1B | 21281499
Excretion of 3-Hydroxy Trans7,10-Hexadecadienoyl Carnitine | 3-Hydroxy Trans7,10-Hexadecadienoyl Carnitine [cytosol] → 3-Hydroxy Trans7,10-Hexadecadienoyl Carnitine [extracellular] | several | - | - | 21281499 Closed in the default model.
Production of Hexadecanedioylcarnitine | L-carnitine + Hexadecanedioyl Coenzyme A ⇌ CoA + Hexadecanedioic Acid Mono-L-Carnitine Ester | cytosol | - | CPT1A or CPT1C or CPT1B | 20173117
Transport of Hexadecanedioic Acid Mono-L-Carnitine Ester into Extra Cellular Space | Hexadecanedioic Acid Mono-L-Carnitine Ester [cytosol] → Hexadecanedioic Acid Mono-L-Carnitine Ester [extracellular] | several | - | - | 2064600 Closed in the default model.
Production of 3-Hydroxyhexadecanoylcarnitinec | L-carnitine + 3-Hydroxyhexadecanoyl Coenzyme A ⇌ CoA + 3-Hydroxyhexadecanoylcarnitine | cytosol | - | CPT1A or CPT1C or CPT1B | 15794660
Transport of 3-Hydroxyhexadecanoyl Carnitine into Extra Cellular Space | 3-Hydroxyhexadecanoylcarnitine [cytosol] → 3-Hydroxyhexadecanoylcarnitine [extracellular] | several | - | - | 19720082 Closed in the default model.
Production of 3-Hydroxyoctadecadienoylcarnitine | L-carnitine + 3-Hydroxyoctadecadienoyl Coenzyme A ⇌ CoA + 3-Hydroxyoctadecadienoylcarnitine | cytosol | - | CPT1A or CPT1C or CPT1B | 15794660
Transport of 3-Hydroxyoctadecadienoyl Carnitine into Extra Cellular Space | 3-Hydroxyoctadecadienoylcarnitine [cytosol] → 3-Hydroxyoctadecadienoylcarnitine [extracellular] | several | - | - | - Closed in the default model.
Production of 3-Hydroxyoctadecanoylcarnitine | L-carnitine + (S)-3-Hydroxyoctadecanoyl Coenzyme A ⇌ CoA + 3-Hydroxyoctadecanoyl Carnitine | cytosol | - | CPT1A or CPT1C or CPT1B | 7977144
Transport of 3-Hydroxyoctadecanoyl Carnitine into Extra Cellular Space | 3-Hydroxyoctadecanoyl Carnitine [cytosol] → 3-Hydroxyoctadecanoyl Carnitine [extracellular] | several | - | - | 19720082 Closed in the default model.
Production of 3-Hydroxybytyryl Carnitinec | L-carnitine + (R)-3-hydroxybutanoyl-CoA ⇌ CoA + 3-Hydroxy Butyryl Carnitine | cytosol | - | CPT1A or CPT1C or CPT1B | 17442642
Transport of 3-Hydroxy Butyryl Carnitine into Extra Cellular Space | 3-Hydroxy Butyryl Carnitine [cytosol] → 3-Hydroxy Butyryl Carnitine [extracellular] | several | - | - | 20157782, 17347912, 11489939 Closed in the default model.
Production of Isovalerylcarnitine | L-carnitine + isovaleryl-CoA ⇌ CoA + Isovaleryl Carnitine | cytosol | - | CPT1A or CPT1C or CPT1B | 20807522, 20591710
Transport of Isovaleryl Carnitine into the Extra Cellular Space | Isovaleryl Carnitine [cytosol] → Isovaleryl Carnitine [extracellular] | several | - | - | 19720082 Closed in the default model.
Production of Tiglylcarnitine | L-carnitine + tiglyl-CoA ⇌ CoA + Tiglyl Carnitine | cytosol | - | CPT1A or CPT1C or CPT1B | 8930414, 14518824
Transport of Tiglyl Carnitine into the Extra Cellular Fluid | Tiglyl Carnitine [cytosol] → Tiglyl Carnitine [extracellular] | several | - | - | 20157782 Closed in the default model.
Production of Hexanoylcarnitine | hexanoyl-CoA + L-carnitine ⇌ CoA + Hexanoyl Carnitine | cytosol | - | CPT1A or CPT1C or CPT1B | 8214594, 8496747, 8491807
Transport of Hexanoyl Carnitine into the Extra Cellular Fluid | Hexanoyl Carnitine [cytosol] → Hexanoyl Carnitine [extracellular] | several | - | - | 19720082 Closed in the default model.
Production of Adipoylcarnitine | L-carnitine + Adipoyl Coenzyme A → CoA + Adipoyl Carnitine | cytosol | - | CPT1A or CPT1C or CPT1B | - Closed in the default model.
Transport of Adipoyl Carnitine into the Extra Cellular Fluid | Adipoyl Carnitine [cytosol] → Adipoyl Carnitine [extracellular] | several | - | - | 19720082 Closed in the default model.
Production of Suberylcarnitine | L-carnitine + Suberyl Coenzyme A → CoA + Suberyl Carnitine | cytosol | - | CPT1A or CPT1C or CPT1B | - Closed in the default model.
Transport of Suberyl Carnitine into the Extra Cellular Space | Suberyl Carnitine [cytosol] → Suberyl Carnitine [extracellular] | several | - | - | 6959231 Closed in the default model.
Formation of Dodecanedioyl Carnitine | L-carnitine + Dodecanedioyl Coenzyme A → CoA + Dodecanedioyl Carnitine | cytosol | - | CPT1A or CPT1C or CPT1B | 16146704 Closed in the default model.
Excretion of Dodecanedioyl Carnitine | Dodecanedioyl Carnitine [cytosol] → Dodecanedioyl Carnitine [extracellular] | several | - | - | 16146704 Closed in the default model.
Transport of Dodecanedioyl Carnitine into Cytosol | Dodecanedioyl Carnitine [peroxisome] ⇌ Dodecanedioyl Carnitine [cytosol] | several | - | SLC25A20 | 18264800
Malonylcoa->Malonylcarnitine | L-carnitine + malonyl-CoA → CoA + Malonyl Carnitine | cytosol | - | CPT1A or CPT1C or CPT1B | 12651823, 18192268 Closed in the default model.
Transport of Malonyl Carnitine into Extra Cellular Space | Malonyl Carnitine [cytosol] → Malonyl Carnitine [extracellular] | several | - | - | 19720082 Closed in the default model.
Succ->C4Dcc | L-carnitine + succinyl-CoA ⇌ CoA + Succinyl Carnitine | cytosol | - | CPT1A or CPT1C or CPT1B | 15060085
Transport of Succinyl Carnitine into Cytosol | Succinyl Carnitine [peroxisome] ⇌ Succinyl Carnitine [cytosol] | several | - | SLC25A20 | 18264800
Transport of Succinyl Carnitine into the Extra Cellular Space | Succinyl Carnitine [cytosol] → Succinyl Carnitine [extracellular] | several | - | - | 9266369 Closed in the default model.
Production of Glutaryl Carnitine | H+ + L-carnitine + glutaryl-CoA ⇌ CoA + Glutaryl Carnitine | cytosol | - | CPT1A or CPT1C or CPT1B | 16602100
Transport of Glutaryl Carnitine into the Extra Cellular Fluid | Glutaryl Carnitine [cytosol] → Glutaryl Carnitine [extracellular] | several | - | - | 19720082 Closed in the default model.
(3-Hydroxyisovalerylcoa->3-Hydroxyisovalerylcarnitine) | L-carnitine + 3-Hydroxyisovaleryl Coenzyme A ⇌ CoA + 3-Hydroxy-Isovaleryl Carnitine | cytosol | - | CPT1A or CPT1C or CPT1B | 8582058
Transport of 3-Hydroxy-Isovaleryl Carnitine into Extra Cellular Space | 3-Hydroxy-Isovaleryl Carnitine [cytosol] → 3-Hydroxy-Isovaleryl Carnitine [extracellular] | several | - | - | 19720082 Closed in the default model.
Transport of 11-Octadecenoyl Carnitine into the Mitochondrial Matrix | L-carnitine + 11-Octadecenoyl Coenzyme A ⇌ CoA + 11-Octadecenoyl Carnitine | cytosol | - | CPT1A or CPT1C or CPT1B | -
Transport of 11-Octadecenoyl Carnitine into the Mitochondrial Matrix | 11-Octadecenoyl Carnitine [cytosol] ⇌ 11-Octadecenoyl Carnitine [mitochondria] | several | - | SLC25A20 | -
Transport of 11-Octadecenoyl Carnitine into the Mitochondrial Matrix | CoA + 11-Octadecenoyl Carnitine ⇌ L-carnitine + 11-Octadecenoyl Coenzyme A | mitochondria | - | CPT2 | -
Beta Oxidation Fatty Acid | 5 CoA + 4 FAD + 5 H2O + 5 NAD+ + 11-Octadecenoyl Coenzyme A → 5 acetyl-CoA + 4 FADH2 + 5 H+ + 5 NADH + octanoyl-CoA | mitochondria | 4.2.1.74 | ACADM or ACADS | - Closed in the default model.
Fatty Acid Beta Oxidation (C18:1->C16:1), Mitochondrial | CoA + FAD + H2O + NAD+ + 11-Octadecenoyl Coenzyme A → acetyl-CoA + FADH2 + H+ + NADH + palmitoleoyl-CoA | mitochondria | - | ACADVL and HADHA and HADHB | 20195903, 20490924, 17143551
Beta Oxidation Fatty Acid | 4 CoA + 3 FAD + 4 H2O + 4 NAD+ + palmitoleoyl-CoA → 4 acetyl-CoA + 3 FADH2 + 4 H+ + 4 NADH + octanoyl-CoA | mitochondria | 4.2.1.74 | ACADM or ACADS | - Closed in the default model.
Fatty Acid Beta Oxidation (C16:1->C14:1), Mitochondrial | CoA + FAD + H2O + NAD+ + palmitoleoyl-CoA → acetyl-CoA + FADH2 + H+ + NADH + 7-Tetradecenoyl Coenzyme A | mitochondria | - | ACADVL and HADHA and HADHB | 20195903, 20490924, 17143551
Fatty Acid Beta Oxidation (C14:1->C12:1), Mitochondrial | CoA + FAD + H2O + NAD+ + 7-Tetradecenoyl Coenzyme A → acetyl-CoA + FADH2 + H+ + NADH + 5-Dodecenoyl Coenzyme A | mitochondria | - | ACADVL and HADHA and HADHB | 20195903, 20490924, 17143551
Fatty Acid Beta Oxidation (C12:1->C10:1), Mitochondrial | CoA + FAD + H2O + NAD+ + 5-Dodecenoyl Coenzyme A → acetyl-CoA + FADH2 + H+ + NADH + trans-3-decenoyl-CoA | mitochondria | - | ACADM and ECHS1 and HADH and ACAA2 | 20195903, 20490924, 17143551
Fatty Acid Beta Oxidation (C14:1->C14:1Oh), Mitochondrial | FAD + H2O + 7-Tetradecenoyl Coenzyme A → FADH2 + 3-Hydroxy Tetradecenoyl-7 Coenzyme A | mitochondria | - | ACADVL and HADHA | 21281499
Transport of 3-Hydroxytetradecenoyl Coenzyme A from Mitochondria into Cytosol | 3-Hydroxy Tetradecenoyl-7 Coenzyme A [mitochondria] ⇌ 3-Hydroxy Tetradecenoyl-7 Coenzyme A [cytosol] | several | - | DBI | 20511713, 11859412, 16908521, 8001684
Production of 3-Hydroxyhexadecenoylcoa | FAD + H2O + palmitoleoyl-CoA → FADH2 + 3-Hydroxyhexadecenoyl Coenzyme A | mitochondria | - | ACADVL and HADHA | 9510849, 10657369
Transport of 3-Hydroxyhexadecenoylcoa from Mitochondria into the Cytosol | 3-Hydroxyhexadecenoyl Coenzyme A [mitochondria] ⇌ 3-Hydroxyhexadecenoyl Coenzyme A [cytosol] | several | - | DBI | 20511713, 11859412, 16908521, 8001684
Beta Oxidation of Fatty Acid | 5 CoA + 2 FAD + 5 H2O + linolenoyl-CoA + 5 NAD+ → 5 acetyl-CoA + 2 FADH2 + 5 H+ + 5 NADH + octanoyl-CoA | mitochondria | 4.2.1.74 | ACADM or ACADS | - Closed in the default model.
Fatty Acid Beta Oxidation (C18:3->C16:3), Mitochondrial | CoA + FAD + H2O + linolenoyl-CoA + NAD+ → acetyl-CoA + FADH2 + H+ + NADH + 7,10,13-Hexadecatrienoyl Coenzyme A | mitochondria | - | ACADVL and HADHA and HADHB | 20195903, 20490924, 17143551
Fatty Acid Beta Oxidation (C16:3->C14:3), Mitochondrial | CoA + FAD + H2O + NAD+ + 7,10,13-Hexadecatrienoyl Coenzyme A → acetyl-CoA + FADH2 + H+ + NADH + 5,8,11-Tetradecatrienoyl Coenzyme A | mitochondria | - | ACADVL and HADHA and HADHB | 20195903, 20490924, 17143551
Fatty Acid Beta Oxidation (C14:3->C12:3), Mitochondrial | CoA + FAD + H2O + NAD+ + 5,8,11-Tetradecatrienoyl Coenzyme A → acetyl-CoA + FADH2 + H+ + NADH + 3,6,9-Dodecatrienoyl Coenzyme A | mitochondria | - | ACADVL and HADHA and HADHB | 20195903, 20490924, 17143551
Isomerization (C12:3), Mitochondrial | 3,6,9-Dodecatrienoyl Coenzyme A → 2,6,9-Dodecatrienoyl Coenzyme A | mitochondria | - | ECI1 | 15351645
Fatty Acid Beta Oxidation (C12:3->C10:2), Mitochondrial | CoA + H2O + NAD+ + 2,6,9-Dodecatrienoyl Coenzyme A → acetyl-CoA + H+ + NADH + 4,7-Decadienoyl Coenzyme A | mitochondria | - | ECHS1 and HADH and ACAA2 | 20195903, 20490924, 17143551
Fatty Acid Beta Oxidation (C10:2->C10:3), Mitochondrial | FAD + 4,7-Decadienoyl Coenzyme A → FADH2 + 2,4,7-Decatrienoyl Coenzyme A | mitochondria | - | ACADM | 15337167
Fatty Acid Beta Oxidation (C10:3->C10:2), Mitochondrial | H+ + NADPH + 2,4,7-Decatrienoyl Coenzyme A → NADP+ + 3,7-Decadienoyl Coenzyme A | mitochondria | - | DECR1 | 7818482
Isomerization (C10:2), Mitochondrial | 3,7-Decadienoyl Coenzyme A → 2,7-Decadienoyl Coenzyme A | mitochondria | - | ECI1 | 15351645
Fatty Acid Beta Oxidation (C10:2->C8:1), Mitochondrial | CoA + H2O + NAD+ + 2,7-Decadienoyl Coenzyme A → acetyl-CoA + H+ + NADH + 5-Octenoyl Coenzyme A | mitochondria | - | ECHS1 and HADH and ACAA2 | 20195903, 20490924, 17143551
Fatty Acid Beta Oxidation (C8:1->C6:1), Mitochondrial | CoA + FAD + H2O + NAD+ + 5-Octenoyl Coenzyme A → acetyl-CoA + FADH2 + H+ + NADH + 3-Hexenoyl Coenzyme A | mitochondria | - | ACADM and ECHS1 and HADH and ACAA2 | 20195903, 20490924, 17143551
Isomerization (C6:1), Mitochondrial | 3-Hexenoyl Coenzyme A → (2E)-hexenoyl-CoA | mitochondria | - | ECI1 | 15351645
Hydrolysis of 7, 10, 13-Hexadecatrienoylcoa to 7, 10, 13-Hexadecatrienoic Acid | H2O + 7,10,13-Hexadecatrienoyl Coenzyme A → CoA + H+ + (Z,Z,Z)-7,10,13-Hexadecatrienoic Acid | mitochondria | 3.1.2.2 | ACOT7 or ACOT8 or ACOT13 or ACOT2 | 11755680 Closed in the default model.
Beta Oxidation Fatty Acid | 5 CoA + 4 FAD + 5 H2O + 5 NAD+ + oleoyl-CoA → 5 acetyl-CoA + 4 FADH2 + 5 H+ + 5 NADH + octanoyl-CoA | mitochondria | 4.2.1.74 | ACADM or ACADS | - Closed in the default model.
Fatty-Acid- Coenzyme A Ligase | ATP + CoA + Phytanate ⇌ AMP + phytanoyl-CoA + PPi | cytosol | 6.2.1.3 | SLC27A2 | -
Fatty-Acid- Coenzyme A Ligase (Butanoate), Mitochondrial | ATP + CoA + butyrate → AMP + butyryl-CoA + PPi | mitochondria | 6.2.1.2 | ACSM1 | 11470804, 3297476 Closed in the default model.
Beta Oxidation of Long Chain Fatty Acid (Odd Chain) | 7 CoA + 7 FAD + 7 H2O + heptadecanoyl-CoA + 7 NAD+ → 7 acetyl-CoA + 7 FADH2 + 7 H+ + 7 NADH + propanoyl-CoA | mitochondria | 1.3.99.3 | ACADM | 2565344
Beta Oxidation of Fatty Acid | 5 CoA + 3 FAD + 5 H2O + linoleoyl-CoA + 5 NAD+ → 5 acetyl-CoA + 3 FADH2 + 5 H+ + 5 NADH + octanoyl-CoA | mitochondria | 4.2.1.74 | ACADM or ACADS | - Closed in the default model.
Beta Oxidation of Fatty Acid | (6Z,9Z)-octadecadienoyl-CoA + 5 CoA + 3 FAD + 5 H2O + 5 NAD+ → 5 acetyl-CoA + 3 FADH2 + 5 H+ + 5 NADH + octanoyl-CoA | mitochondria | 4.2.1.74 | ACADM or ACADS | - Closed in the default model.
Beta Oxidation of Long Chain Fatty Acid | CoA + eicosanoyl-CoA + FAD + H2O + NAD+ → acetyl-CoA + FADH2 + H+ + NADH + stearoyl-CoA | mitochondria | 4.2.1.74 | ACADM or ACADS | - Closed in the default model.
Beta Oxidation of Long Chain Fatty Acid | CoA + FAD + H2O + NAD+ + stearoyl-CoA → acetyl-CoA + FADH2 + H+ + NADH + palmitoyl-CoA | mitochondria | 1.3.99.3 | ACADM or ACADS | 2565344, 3035565 Closed in the default model.
Beta Oxidation of Long Chain Fatty Acid | 7 CoA + 7 FAD + 7 H2O + 7 NAD+ + palmitoyl-CoA → 8 acetyl-CoA + 7 FADH2 + 7 H+ + 7 NADH | mitochondria | 1.3.99.3 | ACADM or ACADS | 2565344, 3035565 Closed in the default model.
Beta Oxidation of Long Chain Fatty Acid | 4 CoA + 4 FAD + 4 H2O + 4 NAD+ + palmitoyl-CoA → 4 acetyl-CoA + 4 FADH2 + 4 H+ + 4 NADH + octanoyl-CoA | mitochondria | 4.2.1.74 | ACADM or ACADS | - Closed in the default model.
Palmitoyl Coenzyme A:Oxygen 2-Oxidoreductase | palmitoyl-CoA + ubiquinone → (2E)-hexadecenoyl-CoA + ubiquinol | mitochondria | 1.3.99.3 | ACADVL or ACOX3 or ACADL or ACADM or ACOX1 | 17603022, 1774065, 3597357, 6240978, 7876265 Closed in the default model.
Fatty Acid Beta Oxidation (C16->C14), Mitochondrial | CoA + FAD + H2O + NAD+ + palmitoyl-CoA → acetyl-CoA + FADH2 + H+ + myristoyl-CoA + NADH | mitochondria | - | ACADVL and HADHA and HADHB | 20195903, 20490924, 17143551
Beta Oxidation of Long Chain Fatty Acid | 6 CoA + 6 FAD + 6 H2O + myristoyl-CoA + 6 NAD+ → 7 acetyl-CoA + 6 FADH2 + 6 H+ + 6 NADH | mitochondria | 1.3.99.3 | ACADM or ACADS | 2565344 Closed in the default model.
Trans-Tetradec-2-Enoyl Coenzyme A Reductase | myristoyl-CoA + NADP+ ⇌ (2E)-tetradecenoyl-CoA + H+ + NADPH | mitochondria | 1.3.1.38 | PECR or MECR | 12654921
Acyl-CoA Oxidase | myristoyl-CoA + ubiquinone → (2E)-tetradecenoyl-CoA + ubiquinol | mitochondria | 1.3.3.6 | ACOX3 or ACOX1 | 17603022, 1774065, 3597357, 6240978, 7876265 Closed in the default model.
Fatty Acid Beta Oxidation (C14->C12), Mitochondrial | CoA + FAD + H2O + myristoyl-CoA + NAD+ → acetyl-CoA + FADH2 + H+ + lauroyl-CoA + NADH | mitochondria | - | ACADVL and HADHA and HADHB | 20195903, 20490924, 17143551
Trans-Dodec-2-Enoyl Coenzyme A Reductase | lauroyl-CoA + NADP+ → (2E)-dodecenoyl-CoA + H+ + NADPH | mitochondria | 1.3.1.38 | PECR or MECR | 12654921 Closed in the default model.
Acyl-CoA Oxidase | lauroyl-CoA + ubiquinone → (2E)-dodecenoyl-CoA + ubiquinol | mitochondria | 1.3.3.6 | ACOX3 or ACOX1 | 17603022, 1774065, 3597357, 6240978, 7876265 Closed in the default model.
Fatty Acid Beta Oxidation (C12->C10), Mitochondrial | CoA + FAD + H2O + lauroyl-CoA + NAD+ → acetyl-CoA + decanoyl-CoA + FADH2 + H+ + NADH | mitochondria | - | ACADM and ECHS1 and HADH and ACAA2 | 20195903, 20490924, 17143551
Trans-Dec-2-Enoyl Coenzyme A Reductase | decanoyl-CoA + NADP+ ⇌ (2E)-decenoyl-CoA + H+ + NADPH | mitochondria | 1.3.1.38 | PECR or MECR | 12654921
Fatty Acid Beta Oxidation (C10:1->C8), Mitochondrial | (2E)-decenoyl-CoA + CoA + H2O + NAD+ → acetyl-CoA + H+ + NADH + octanoyl-CoA | mitochondria | - | ECHS1 and HADH and ACAA2 | 20195903, 20490924, 17143551
Acyl-CoA Oxidase | decanoyl-CoA + ubiquinone → (2E)-decenoyl-CoA + ubiquinol | mitochondria | 1.3.3.6 | ACOX3 or ACOX1 | 17603022, 1774065, 3597357, 6240978, 7876265 Closed in the default model.
Fatty Acid Beta Oxidation (C10->Ohc10), Mitochondrial | decanoyl-CoA + FAD + H2O → (S)-hydroxydecanoyl-CoA + FADH2 | mitochondria | - | ACADM and ECHS1 | 1730577, 1912723, 7318031
Transport of (S)-3-Hydroxydecanoyl Coenzyme A from Mitochondria into the Cytosol | (S)-hydroxydecanoyl-CoA [mitochondria] ⇌ (S)-hydroxydecanoyl-CoA [cytosol] | several | - | DBI | 20511713, 11859412, 16908521, 8001684
Fatty Acid Beta Oxidation (C10->C8), Mitochondrial | CoA + decanoyl-CoA + FAD + H2O + NAD+ → acetyl-CoA + FADH2 + H+ + NADH + octanoyl-CoA | mitochondria | - | ACADM and ECHS1 and HADH and ACAA2 | 20195903, 20490924, 17143551
Fatty Acid Beta Oxidation (C12->Ohc12), Mitochondrial | FAD + H2O + lauroyl-CoA → (S)-3-hydroxydodecanoyl-CoA + FADH2 | mitochondria | - | ACADM and ECHS1 | 1730577
Transport of (S)-3-Hydroxydodecanoyl Coenzyme A from Mitochondria into the Cytosol | (S)-3-hydroxydodecanoyl-CoA [mitochondria] ⇌ (S)-3-hydroxydodecanoyl-CoA [cytosol] | several | - | DBI | 20511713, 11859412, 16908521, 8001684
Fatty Acid Beta Oxidation (C14->C14Oh), Mitochondrial | FAD + H2O + myristoyl-CoA → (S)-3-hydroxytetradecanoyl-CoA + FADH2 | mitochondria | - | ACADVL and HADHA | 11427448
Transport of (S)-3-Hydroxytetradecanoyl Coenzyme A from Mitochondria into the Cytosol | (S)-3-hydroxytetradecanoyl-CoA [mitochondria] ⇌ (S)-3-hydroxytetradecanoyl-CoA [cytosol] | several | - | DBI | 20511713, 11859412, 16908521, 8001684

Subsystem: Fatty acid oxidation